Bacillota_E_sp_3 (MetabioinfomicsLab/Sanguineti_2025_code): map01130
Organism: an organism or community that the file does not name
122 reactions and 43 genes.

1. ATP:AMP phosphotransferase (rxn00097_c0), EC 2.7.4.3
   ATP + H+ + AMP ⇌ 2 ADP  (cytosol)
   Genes: mca_mca_bin_173119_contig_163703_2724_2080

2. AMP aminohydrolase (rxn00130_c0), EC 3.5.4.17, 3.5.4.6
   H2O + H+ + AMP → NH3 + IMP  (cytosol)
   Genes: mca_mca_bin_173119_contig_155851_9_1271

3. IMP 1,2-hydrolase (decyclizing) (rxn00832_c0), EC 3.5.4.10
   H2O + IMP ⇌ FAICAR  (cytosol)
   Genes: mca_mca_bin_173119_contig_8174_5279_3723

4. 10-Formyltetrahydrofolate:5'-phosphoribosyl-5-amino-4-imidazolecarboxamide formyltransferase (rxn03137_c0), EC 2.1.2.3
   10-Formyltetrahydrofolate + AICAR ⇌ Tetrahydrofolate + FAICAR  (cytosol)
   Genes: mca_mca_bin_173119_contig_8174_5279_3723

5. 5,10-Methylenetetrahydrofolate:glycine hydroxymethyltransferase (rxn00692_c0), EC 2.1.2.1
   H2O + Glycine + 5-10-Methylenetetrahydrofolate ⇌ L-Serine + Tetrahydrofolate  (cytosol)
   Genes: mca_mca_bin_173119_contig_4114_5_937

6. L-serine hydro-lyase (adding indole; L-tryptophan-forming) (rxn00474_c0), EC 4.2.1.20
   L-Serine + indol → H2O + L-Tryptophan  (cytosol)
   Genes: mca_mca_bin_173119_contig_101047_5448_6764

7. L-Serine hydro-lyase (adding homocysteine) (rxn00953_c0), EC 4.2.1.22, 4.2.1.21
   L-Serine + Homocysteine ⇌ H2O + Cystathionine  (cytosol)
   Genes: mca_mca_bin_173119_contig_143898_4430_3486 and mca_mca_bin_173119_contig_155851_1364_2536

8. L-cystathionine cysteine-lyase (deaminating; 2-oxobutanoate-forming) (rxn00742_c0), EC 4.4.1.1, 4.2.1.15
   H2O + Cystathionine → NH3 + L-Cysteine + 2-Oxobutyrate  (cytosol)
   Genes: mca_mca_bin_173119_contig_155851_1370_2533

9. L-Cysteine hydrogen-sulfide-lyase (deaminating; pyruvate-forming) (rxn00566_c0), EC 4.4.1.1, 4.2.1.15
   H2O + L-Cysteine → H+ + NH3 + Pyruvate + H2S  (cytosol)
   Genes: mca_mca_bin_173119_contig_155851_1370_2533

10. L-Aspartate-4-semialdehyde hydro-lyase (adding pyruvate and cyclizing) (rxn01644_c0), EC 4.2.1.52, 4.3.3.7
   Pyruvate + L-Aspartate4-semialdehyde → H2O + H+ + (2S,4S)-4-Hydroxy-2,3,4,5-tetrahydrodipicolinate  (cytosol)
   Genes: mca_mca_bin_173119_contig_29864_692_3

11. 2,3,4,5-Tetrahydrodipicolinate:NAD+ oxidoreductase (rxn02928_c0), EC 1.3.1.26, 1.17.1.8
   H+ + NADH + (2S,4S)-4-Hydroxy-2,3,4,5-tetrahydrodipicolinate → H2O + NAD + tetrahydrodipicolinate  (cytosol)
   Genes: mca_mca_bin_173119_contig_145335_244_1260

12. 2,3,4,5-Tetrahydrodipicolinate:NADP+ oxidoreductase (rxn02929_c0), EC 1.3.1.26, 1.17.1.8
   H+ + NADPH + (2S,4S)-4-Hydroxy-2,3,4,5-tetrahydrodipicolinate → H2O + NADP + tetrahydrodipicolinate  (cytosol)
   Genes: mca_mca_bin_173119_contig_145335_244_1260

13. L-Cystine L-Cysteine-lyase (deaminating) (rxn01735_c0), EC 4.4.1.1, 4.2.1.15
   H2O + L-Cystine ⇌ NH3 + Pyruvate + Thiocysteine  (cytosol)
   Genes: mca_mca_bin_173119_contig_155851_1370_2533

14. 1-Deoxy-D-xylulose-5-phosphate pyruvate-lyase (carboxylating) (rxn03909_c0), EC 2.2.1.7, 4.1.3.37
   H+ + Pyruvate + Glyceraldehyde3-phosphate → CO2 + 1-deoxy-D-xylulose5-phosphate  (cytosol)
   Genes: mca_mca_bin_173119_contig_73677_2042_180

15. 1-Deoxy-D-xylulose-5-phosphate isomeroreductase (rxn03958_c0), EC 1.1.1.267
   NADP + 2-C-methyl-D-erythritol4-phosphate ⇌ H+ + NADPH + 1-deoxy-D-xylulose5-phosphate  (cytosol)
   Genes: mca_mca_bin_173119_contig_1664_4460_3360

16. pyruvate ferredoxin oxidoreductase (rxn05938_c0), EC 1.2.7.1, 1.2.7.2
   H+ + CO2 + Acetyl-CoA + 2 Reducedferredoxin ⇌ Pyruvate + CoA + 2 Oxidizedferredoxin  (cytosol)
   Genes: mca_mca_bin_173119_contig_39349_419_1300 and mca_mca_bin_173119_contig_57835_931_1710

17. PDH2 (rxn10951_c0), EC 1.2.7.1, 1.2.7.2
   2 H+ + Pyruvate + CoA + FMN → CO2 + Acetyl-CoA + FMNH2  (cytosol)
   Genes: mca_mca_bin_173119_contig_39349_419_1300 and mca_mca_bin_173119_contig_57835_931_1710

18. Acetyl-CoA:carbon-dioxide ligase (ADP-forming) (rxn00533_c0), EC 6.4.1.2
   ATP + Acetyl-CoA + H2CO3 → ADP + Phosphate + H+ + Malonyl-CoA  (cytosol)
   Genes: mca_mca_bin_173119_contig_171993_2549_4084

19. Acetyl-CoA:D-glucosamine-1-phosphate N-acetyltransferase (rxn03638_c0), EC 2.3.1.157
   Acetyl-CoA + D-Glucosamine1-phosphate → H+ + CoA + N-Acetyl-D-glucosamine1-phosphate  (cytosol)
   Genes: mca_mca_bin_173119_contig_122977_2441_1065

20. UTP:N-acetyl-alpha-D-glucosamine-1-phosphate uridylyltransferase (rxn00293_c0), EC 2.7.7.23
   UTP + N-Acetyl-D-glucosamine1-phosphate ⇌ PPi + UDP-N-acetylglucosamine  (cytosol)
   Genes: mca_mca_bin_173119_contig_122977_2441_1065

21. 2-oxobutanoate:ferredoxin 2-oxidoreductase (CoA-propionylating) (rxn05940_c0), EC 1.2.7.7
   CoA + 2-Oxobutyrate + 2 Oxidizedferredoxin → H+ + CO2 + Propionyl-CoA + 2 Reducedferredoxin  (cytosol)
   Genes: (mca_mca_bin_173119_contig_35183_1102_59 or mca_mca_bin_173119_contig_57835_931_1710) and mca_mca_bin_173119_contig_39349_419_1300

22. Propanoyl-CoA:carbon-dioxide ligase (ADP-forming) (rxn01355_c0), EC 6.4.1.3
   ATP + H2CO3 + Propionyl-CoA → ADP + Phosphate + H+ + D-methylmalonyl-CoA  (cytosol)
   Genes: mca_mca_bin_173119_contig_171993_2534_4084

23. (E)-4-hydroxy-3-methylbut-2-enyl-diphosphate synthase (rxn26477_c0), EC 1.17.7.1, 1.17.4.3
   2 H+ + 2 Reducedferredoxin + 2-C-methyl-D-erythritol2-4-cyclodiphosphate → H2O + 1-Hydroxy-2-methyl-2-butenyl 4-diphosphate + 2 Oxidizedferredoxin  (cytosol)
   Genes: mca_mca_bin_173119_contig_1664_2197_1163

24. isopentenyl-diphosphate:NAD(P)+ oxidoreductase (rxn04113_c0), EC 1.17.1.2, 1.17.7.4
   H+ + NADPH + 1-Hydroxy-2-methyl-2-butenyl 4-diphosphate → H2O + NADP + Isopentenyldiphosphate  (cytosol)
   Genes: mca_mca_bin_173119_contig_79632_3497_2646

25. dimethyallyl diphosphate:NADP+ oxidoreductase (rxn04996_c0), EC 1.17.1.2, 1.17.7.4
   H+ + NADPH + 1-Hydroxy-2-methyl-2-butenyl 4-diphosphate → H2O + NADP + DMAPP  (cytosol)
   Genes: mca_mca_bin_173119_contig_79632_3497_2646

26. 1-hydroxy-2-methyl-2-(E)-butenyl 4-diphosphate reductase (dmpp) (rxn08352_c0), EC 1.17.1.2, 1.17.7.4
   H2O + NAD + DMAPP → H+ + NADH + 1-Hydroxy-2-methyl-2-butenyl 4-diphosphate  (cytosol)
   Genes: mca_mca_bin_173119_contig_79632_3497_2646

27. isopentenyl-diphosphate:NAD+ oxidoreductase (rxn08756_c0), EC 1.17.1.2, 1.17.7.4
   H+ + NADH + 1-Hydroxy-2-methyl-2-butenyl 4-diphosphate → H2O + NAD + Isopentenyldiphosphate  (cytosol)
   Genes: mca_mca_bin_173119_contig_79632_3497_2646

28. O3-acetyl-L-serine:hydrogen-sulfide 2-amino-2-carboxyethyltransferase (rxn00649_c0), EC 2.5.1.47
   H2S + O-Acetyl-L-serine → Acetate + L-Cysteine  (cytosol)

29. O3-Acetyl-L-serine acetate-lyase (adding hydrogen sulfide) (rxn02246_c0), EC 2.5.1.47
   O-Acetyl-L-serine + H2S2O3 ⇌ H+ + Acetate + S-sulfocysteine  (cytosol)
   Genes: mca_mca_bin_173119_contig_143898_4430_3507

30. O-Acetyl-L-homoserine succinate-lyase (adding cysteine) (rxn02302_c0), EC 4.2.99.9, 2.5.1.48
   O-Acetyl-L-homoserine + L-Cysteine ⇌ H+ + Acetate + Cystathionine  (cytosol)
   Genes: mca_mca_bin_173119_contig_155851_1358_2527

31. O-Acetylhomoserine succinate-lyase (adding cysteine) (rxn03382_c0), EC 4.2.99.9, 2.5.1.48
   Selenocysteine + O-Acetylhomoserine ⇌ H+ + Acetate + Selenocystathionine  (cytosol)
   Genes: mca_mca_bin_173119_contig_155851_1358_2527

32. cysteine synthase (Selenide) (rxn09886_c0), EC 2.5.1.47
   O-Acetyl-L-serine + Selenide ⇌ H+ + Acetate + L-Selenocysteine  (cytosol)
   Genes: mca_mca_bin_173119_contig_143898_4430_3507

33. Selenocystathionine Lysteine-lyase (deaminating) (rxn03374_c0), EC 4.4.1.1, 4.2.1.15
   H2O + Selenocystathionine ⇌ NH3 + 2-Oxobutyrate + Selenocysteine  (cytosol)
   Genes: mca_mca_bin_173119_contig_155851_1370_2533

34. Selenomethionine methanethiol-lyase (deaminating) (rxn03263_c0), EC 4.4.1.1, 4.2.1.15
   H2O + Selenomethionine ⇌ NH3 + 2-Oxobutyrate + Methaneselenol  (cytosol)
   Genes: mca_mca_bin_173119_contig_155851_1370_2533

35. O4-succinyl-L-homoserine:L-selenocysteine Se-(3-amino-3-carboxypropyl)transferase (rxn03383_c0), EC 4.2.99.9, 2.5.1.48
   Selenocysteine + O-Succinylhomoserine ⇌ H+ + Succinate + Selenocystathionine  (cytosol)
   Genes: mca_mca_bin_173119_contig_155851_1358_2527

36. O-Succinyl-L-homoserine succinate-lyase (adding cysteine) (rxn01816_c0), EC 4.2.99.9, 2.5.1.48
   H+ + Cystathionine + Succinate ⇌ L-Cysteine + O-Succinyl-L-homoserine  (cytosol)
   Genes: mca_mca_bin_173119_contig_155851_1358_2527

37. L-Cysteine:2-oxoglutarate aminotransferase (rxn00647_c0), EC 2.6.1.1
   2-Oxoglutarate + L-Cysteine ⇌ L-Glutamate + Mercaptopyruvate  (cytosol)
   Genes: mca_mca_bin_173119_contig_78321_2739_1567

38. L-Aspartate:2-oxoglutarate aminotransferase (rxn00260_c0), EC 2.6.1.1
   2-Oxoglutarate + L-Aspartate ⇌ Oxaloacetate + L-Glutamate  (cytosol)
   Genes: mca_mca_bin_173119_contig_78321_2739_1567

39. L-Phenylalanine:2-oxoglutarate aminotransferase (rxn00493_c0), EC 2.6.1.1
   2-Oxoglutarate + L-Phenylalanine ⇌ L-Glutamate + Phenylpyruvate  (cytosol)
   Genes: mca_mca_bin_173119_contig_78321_2739_1567

40. L-Tyrosine:2-oxoglutarate aminotransferase (rxn00527_c0), EC 2.6.1.1
   2-Oxoglutarate + L-Tyrosine ⇌ L-Glutamate + p-hydroxyphenylpyruvate  (cytosol)
   Genes: mca_mca_bin_173119_contig_78321_2739_1567

41. N6-(L-1,3-Dicarboxypropyl)-L-lysine:NAD+ oxidoreductase (rxn01662_c0), EC 1.5.1.9
   H2O + NAD + Saccharopine ⇌ H+ + NADH + L-Glutamate + 2-Aminoadipate 6-semialdehyde  (cytosol)
   Genes: mca_mca_bin_173119_contig_40410_2380_3222

42. L-Cysteate:2-oxoglutarate aminotransferase (rxn01757_c0), EC 2.6.1.1
   2-Oxoglutarate + L-Cysteate ⇌ L-Glutamate + 3-Sulfopyruvate  (cytosol)
   Genes: mca_mca_bin_173119_contig_78321_2739_1567

43. 3-Sulfino-L-alanine:2-oxoglutarate aminotransferase (rxn01906_c0), EC 2.6.1.1
   2-Oxoglutarate + 3-Sulfinoalanine ⇌ L-Glutamate + 3-Sulfinopyruvate  (cytosol)
   Genes: mca_mca_bin_173119_contig_78321_2739_1567

44. 5-Amino-2-oxopentanoate:2-oxoglutarate aminotransferase (rxn02320_c0), EC 2.6.1.9
   2-Oxoglutarate + L-histidinol-phosphate ⇌ L-Glutamate + imidazole acetol-phosphate  (cytosol)
   Genes: mca_mca_bin_173119_contig_133323_127_1179

45. 2-keto-4-methylthiobutyrate transamination (rxn05108_c0), EC 2.6.1.57
   L-Glutamate + 4-methylthio 2-oxobutyrate ⇌ L-Methionine + 2-Oxoglutarate  (cytosol)

46. 2,5-dioxopentanoate:NADP+ 5-oxidoreductase (rxn00196_c0), EC 1.2.1.3, 1.1.1.70
   H2O + NADP + 2,5-Dioxopentanoate ⇌ 2 H+ + NADPH + 2-Oxoglutarate  (cytosol)
   Genes: mca_mca_bin_173119_contig_106599_1041_2027

47. LL-2,6-diaminoheptanedioate:2-oxoglutarate aminotransferase (rxn07441_c0), EC 2.6.1.83
   2-Oxoglutarate + LL-2,6-Diaminopimelate → H2O + H+ + L-Glutamate + tetrahydrodipicolinate  (cytosol)
   Genes: mca_mca_bin_173119_contig_78321_2739_1564

48. L-erythro-4-Hydroxyglutamate:2-oxoglutarate aminotransferase (rxn15507_c0), EC 2.6.1.1
   2-Oxoglutarate + (2S,4R)-2-amino-4-hydroxypentanedioate ⇌ L-Glutamate + (2R)-2-hydroxy-4-oxopentanedioate  (cytosol)
   Genes: mca_mca_bin_173119_contig_78321_2739_1567

49. (S)-malate:NAD+ oxidoreductase (rxn00248_c0), EC 1.1.1.299
   NAD + L-Malate ⇌ H+ + NADH + Oxaloacetate  (cytosol)
   Genes: mca_mca_bin_173119_contig_95829_1366_197

50. (S)-Malate:NADP+ oxidoreductase (rxn00249_c0), EC 1.1.1.299
   NADP + L-Malate ⇌ H+ + NADPH + Oxaloacetate  (cytosol)
   Genes: mca_mca_bin_173119_contig_95829_1366_197

51. L-arogenate:2-oxoglutarate aminotransferase (rxn01270_c0), EC 2.6.1.57
   Oxaloacetate + Pretyrosine ⇌ L-Aspartate + Prephenate  (cytosol)

52. L-serine hydro-lyase (adding hydrogen sulfide, L-cysteine-forming) (rxn05909_c0), EC 4.2.1.22, 4.2.1.21
   H+ + L-Serine + H2S ⇌ H2O + L-Cysteine  (cytosol)
   Genes: mca_mca_bin_173119_contig_143898_4430_3486 and mca_mca_bin_173119_contig_155851_1364_2536

53. O-Succinyl-L-homoserine succinate-lyase (adding cysteine) (rxn15395_c0), EC 4.2.99.9, 2.5.1.48
   L-Cysteine + O-Succinyl-L-homoserine ⇌ H+ + Succinate + (2R)-2-azaniumyl-4-{[(2R)-2-azaniumyl-2-carboxylatoethyl]sulfanyl}butanoate  (cytosol)
   Genes: mca_mca_bin_173119_contig_155851_1358_2527

54. O4-succinyl-L-homoserine:hydrogen sulfide S-(3-amino-3-carboxypropyl)transferase (rxn05957_c0), EC 4.2.99.9, 2.5.1.48
   H2S + O-Succinyl-L-homoserine ⇌ Homocysteine + Succinate  (cytosol)
   Genes: mca_mca_bin_173119_contig_155851_1358_2527

55. L-serine hydro-lyase (adding homocysteine; L-cystathionine-forming) (rxn15167_c0), EC 4.2.1.22, 4.2.1.21
   L-Serine + Homocysteine ⇌ H2O + (2R)-2-azaniumyl-4-{[(2R)-2-azaniumyl-2-carboxylatoethyl]sulfanyl}butanoate  (cytosol)
   Genes: mca_mca_bin_173119_contig_143898_4430_3486 and mca_mca_bin_173119_contig_155851_1364_2536

56. O-succinylhomoserine lyase (methanethiol) (rxn09948_c0), EC 4.2.99.9, 2.5.1.48
   MTTL + O-Succinyl-L-homoserine → H+ + L-Methionine + Succinate  (cytosol)
   Genes: mca_mca_bin_173119_contig_155851_1358_2527

57. L-Serine hydro-lyase (adding homocysteine) (rxn03380_c0), EC 4.2.1.22, 4.2.1.21
   L-Serine + Selenohomocysteine ⇌ H2O + Selenocystathionine  (cytosol)
   Genes: mca_mca_bin_173119_contig_143898_4430_3486 and mca_mca_bin_173119_contig_155851_1364_2536

58. O-phosphorylhomoserine:selenocysteine Se-(3-amino-3-carboxypropyl)transferase (rxn06820_c0), EC 4.2.99.9, 2.5.1.48
   Selenocysteine + O-Phosphorylhomoserine ⇌ Phosphate + H+ + Selenocystathionine  (cytosol)
   Genes: mca_mca_bin_173119_contig_155851_1358_2527

59. O-phosphorylhomoserine:selenocysteine Se-(3-amino-3-carboxypropyl)transferase (rxn15500_c0), EC 4.2.99.9, 2.5.1.48
   Selenocysteine + O-Phospho-L-homoserine → Phosphate + Selenocystathionine  (cytosol)
   Genes: mca_mca_bin_173119_contig_155851_1358_2527

60. L-serine hydro-lyase [adding 1-C-(indol-3-yl)glycerol 3-phosphate; L-tryptophan and glyceraldehyde-3-phosphate-forming] (rxn01964_c0), EC 4.2.1.20
   L-Serine + Indoleglycerol phosphate → H2O + L-Tryptophan + Glyceraldehyde3-phosphate  (cytosol)
   Genes: mca_mca_bin_173119_contig_101047_5448_6764

61. D-Glyceraldehyde-3-phosphate:NAD+ oxidoreductase(phosphorylating) (rxn00781_c0), EC 1.2.1.12
   Phosphate + NAD + Glyceraldehyde3-phosphate ⇌ H+ + NADH + 1,3-Bisphospho-D-glycerate  (cytosol)
   Genes: mca_mca_bin_173119_contig_106599_1041_2027

62. D-Glyceraldehyde-3-phosphate:NADP+ oxidoreductase(phosphorylating) (rxn00782_c0), EC 1.2.1.13
   H+ + NADPH + 1,3-Bisphospho-D-glycerate → Phosphate + NADP + Glyceraldehyde3-phosphate  (cytosol)
   Genes: mca_mca_bin_173119_contig_106599_1041_2027

63. D-Fructose 6-phosphate:D-glyceraldehyde-3-phosphate glycolaldehyde transferase (rxn00785_c0), EC 2.2.1.1
   D-fructose-6-phosphate + Glyceraldehyde3-phosphate ⇌ D-Xylulose5-phosphate + D-Erythrose4-phosphate  (cytosol)
   Genes: mca_mca_bin_173119_contig_31152_7595_6822 and mca_mca_bin_173119_contig_31152_6740_5748

64. Sedoheptulose-7-phosphate:D-glyceraldehyde-3-phosphate glycolaldehyde transferase (rxn01200_c0), EC 2.2.1.1
   Glyceraldehyde3-phosphate + Sedoheptulose7-phosphate ⇌ ribose-5-phosphate + D-Xylulose5-phosphate  (cytosol)
   Genes: mca_mca_bin_173119_contig_31152_7595_6822 and mca_mca_bin_173119_contig_31152_6740_5748

65. ATP:D-ribose-5-phosphate diphosphotransferase (rxn00770_c0), EC 2.7.6.1
   ATP + ribose-5-phosphate → H+ + AMP + PRPP  (cytosol)
   Genes: mca_mca_bin_173119_contig_122977_1016_96

66. sedoheptulose-7-phosphate:D-glyceraldehyde-3-phosphate glycolaldehydetransferase (rxn04443_c0), EC 2.2.1.1
   ribose-5-phosphate + Aminofructose 6-phosphate ⇌ Sedoheptulose7-phosphate + Iminoerythrose 4-phosphate  (cytosol)
   Genes: mca_mca_bin_173119_contig_31152_7595_6822 and mca_mca_bin_173119_contig_31152_6740_5748

67. sedoheptulose-7-phosphate:D-glyceraldehyde-3-phosphate glyceronetransferase (rxn01333_c0), EC 2.2.1.2
   Glyceraldehyde3-phosphate + Sedoheptulose7-phosphate ⇌ D-fructose-6-phosphate + D-Erythrose4-phosphate  (cytosol)
   Genes: mca_mca_bin_173119_contig_25245_1540_890

68. beta-D-Fructose 6-phosphate:D-glyceraldehyde-3-phosphate glycolaldehyde transferase (rxn15271_c0), EC 2.2.1.1
   Glyceraldehyde3-phosphate + 6-O-phosphonato-beta-D-fructofuranose ⇌ D-Xylulose5-phosphate + D-Erythrose4-phosphate  (cytosol)
   Genes: mca_mca_bin_173119_contig_31152_7595_6822 and mca_mca_bin_173119_contig_31152_6740_5748

69. D-xylulose-5-phosphate:thiamin diphosphate glycolaldehydetransferase (rxn04676_c0), EC 2.2.1.1
   D-Xylulose5-phosphate + TPP ⇌ Glyceraldehyde3-phosphate + 2-(1,2-Dihydroxyethyl)-TPP  (cytosol)
   Genes: mca_mca_bin_173119_contig_31152_7595_6822 and mca_mca_bin_173119_contig_31152_6740_5748

70. (1S,2R)-1-C-(indol-3-yl)glycerol 3-phosphate D-glyceraldehyde-3-phosphate-lyase (rxn01682_c0), EC 4.2.1.20
   Indoleglycerol phosphate ⇌ indol + Glyceraldehyde3-phosphate  (cytosol)
   Genes: mca_mca_bin_173119_contig_101047_5448_6764

71. Sedoheptulose-7-phosphate:D-glyceraldehyde-3-phosphate glycolaldehyde transferase (rxn15228_c0), EC 2.2.1.1
   Glyceraldehyde3-phosphate + Sedoheptulose7-phosphate ⇌ D-Xylulose5-phosphate + alpha-D-Ribose 5-phosphate  (cytosol)
   Genes: mca_mca_bin_173119_contig_31152_7595_6822 and mca_mca_bin_173119_contig_31152_6740_5748

72. ATP:D-ribose-5-phosphate diphosphotransferase (rxn15108_c0), EC 2.7.6.1
   ATP + alpha-D-Ribose 5-phosphate → H+ + AMP + PRPP  (cytosol)
   Genes: mca_mca_bin_173119_contig_122977_1016_96

73. sedoheptulose-7-phosphate:D-glyceraldehyde-3-phosphate glycolaldehydetransferase (rxn15630_c0), EC 2.2.1.1
   Aminofructose 6-phosphate + alpha-D-Ribose 5-phosphate ⇌ Sedoheptulose7-phosphate + Iminoerythrose 4-phosphate  (cytosol)
   Genes: mca_mca_bin_173119_contig_31152_7595_6822 and mca_mca_bin_173119_contig_31152_6740_5748

74. D-Sedoheptulose-7-phosphate:thiamin diphosphate glycolaldehydetransferase (rxn04678_c0), EC 2.2.1.1
   Sedoheptulose7-phosphate + TPP ⇌ ribose-5-phosphate + 2-(1,2-Dihydroxyethyl)-TPP  (cytosol)
   Genes: mca_mca_bin_173119_contig_31152_7595_6822 and mca_mca_bin_173119_contig_31152_6740_5748

75. D-Sedoheptulose-7-phosphate:thiamin diphosphate glycolaldehydetransferase (rxn15640_c0), EC 2.2.1.1
   Sedoheptulose7-phosphate + TPP ⇌ 2-(1,2-Dihydroxyethyl)-TPP + alpha-D-Ribose 5-phosphate  (cytosol)
   Genes: mca_mca_bin_173119_contig_31152_7595_6822 and mca_mca_bin_173119_contig_31152_6740_5748

76. ATP:3-phospho-D-glycerate 1-phosphotransferase (rxn01100_c0), EC 2.7.2.3
   ATP + 3-Phosphoglycerate ⇌ ADP + 1,3-Bisphospho-D-glycerate  (cytosol)
   Genes: mca_mca_bin_173119_contig_106599_2200_3345

77. 5,10-methylenetetrahydromethanopterin:glycine hydroxymethyltransferase (rxn15964_c0), EC 2.1.2.1
   L-Serine + H4MPT → H2O + Glycine + 5,10-Methylenetetrahydromethanopterin  (cytosol)
   Genes: mca_mca_bin_173119_contig_4114_5_937 Closed in the default model.

78. glycine:oxygen oxidoreductase (deaminating) (rxn00269_c0), EC 1.4.3.19
   H2O + O2 + Glycine → NH3 + H2O2 + Glyoxalate  (cytosol)
   Genes: mca_mca_bin_173119_contig_19746_1943_795

79. 5-Phospho-D-ribosylamine:glycine ligase (ADP-forming) (rxn02895_c0), EC 6.3.4.13, 6.3.1.3
   ATP + Glycine + 5-Phosphoribosylamine → ADP + Phosphate + H+ + GAR  (cytosol)
   Genes: mca_mca_bin_173119_contig_8174_3649_2378

80. UTP:alpha-D-glucose-1-phosphate uridylyltransferase (rxn00213_c0), EC 2.7.7.9
   UTP + Glucose-1-phosphate ⇌ PPi + UDP-glucose  (cytosol)
   Genes: mca_mca_bin_173119_contig_42417_1781_954

81. Acetaldehyde:NAD+ oxidoreductase (rxn00506_c0), EC 1.2.1.3, 1.1.1.70
   H2O + NAD + Acetaldehyde → 2 H+ + NADH + Acetate  (cytosol)
   Genes: mca_mca_bin_173119_contig_106599_1041_2027

82. Glycolate:NAD+ oxidoreductase (rxn00512_c0), EC 1.1.1.29
   NAD + Glycolate → H+ + NADH + Glyoxalate  (cytosol)
   Genes: mca_mca_bin_173119_contig_162778_903_1

83. 3-aminopropanal:NAD+ oxidoreductase (rxn00653_c0), EC 1.2.1.3, 1.1.1.70
   2 H+ + NADH + beta-Alanine ⇌ H2O + NAD + 3-Aminopropanal  (cytosol)
   Genes: mca_mca_bin_173119_contig_106599_1041_2027

84. (S)-malate hydro-lyase (fumarate-forming) (rxn00799_c0), EC 4.2.1.2
   L-Malate ⇌ H2O + Fumarate  (cytosol)
   Genes: mca_mca_bin_173119_contig_95829_2701_1478

85. L-leucine:NAD+ oxidoreductase(deaminating) (rxn00804_c0), EC 1.4.1.9
   H2O + NAD + L-Leucine ⇌ H+ + NADH + NH3 + 4MOP  (cytosol)
   Genes: mca_mca_bin_173119_contig_35183_2467_1421

86. L-Valine:NAD+ oxidoreductase(deaminating) (rxn01045_c0), EC 1.4.1.9
   H2O + NAD + L-Valine ⇌ H+ + NADH + NH3 + 3-Methyl-2-oxobutanoate  (cytosol)
   Genes: mca_mca_bin_173119_contig_35183_2467_1421

87. ATP:dAMP phosphotransferase (rxn01127_c0), EC 2.7.4.3
   ATP + H+ + dAMP ⇌ ADP + dADP  (cytosol)
   Genes: mca_mca_bin_173119_contig_163703_2724_2080

88. D-Glyceraldehyde:NAD+ oxidoreductase (rxn01286_c0), EC 1.2.1.3, 1.1.1.70
   H2O + NAD + D-Glyceraldehyde → 2 H+ + NADH + Glycerate  (cytosol)
   Genes: mca_mca_bin_173119_contig_106599_1041_2027

89. D-Glycerate:NAD+ 2-oxidoreductase (rxn01011_c0), EC 1.1.1.29
   NAD + Glycerate ⇌ H+ + NADH + Hydroxypyruvate  (cytosol)
   Genes: mca_mca_bin_173119_contig_162778_903_1

90. 4-Aminobutyraldehyde:NAD+ oxidoreductase (rxn01459_c0), EC 1.2.1.3, 1.1.1.70
   H2O + NADP + 4-Aminobutanal → 2 H+ + NADPH + GABA  (cytosol)
   Genes: mca_mca_bin_173119_contig_106599_1041_2027

91. L-Isoleucine:NAD+ oxidoreductase(deaminating) (rxn01573_c0), EC 1.4.1.9
   H2O + NAD + L-Isoleucine ⇌ H+ + NADH + NH3 + 3MOP  (cytosol)
   Genes: mca_mca_bin_173119_contig_35183_2467_1421

92. 4-aminobutanal:NAD+ 1-oxidoreductase (rxn01851_c0), EC 1.2.1.3, 1.1.1.70
   H2O + NAD + 4-Aminobutanal → 2 H+ + NADH + GABA  (cytosol)
   Genes: mca_mca_bin_173119_contig_106599_1041_2027

93. Indole-3-acetaldehyde:NAD+ oxidoreductase (rxn01937_c0), EC 1.2.1.3, 1.1.1.70
   H2O + NAD + Indoleacetaldehyde ⇌ 2 H+ + NADH + Indoleacetate  (cytosol)
   Genes: mca_mca_bin_173119_contig_106599_1041_2027

94. LL-2,6-Diaminoheptanedioate 2-epimerase (rxn01974_c0), EC 5.1.1.7
   LL-2,6-Diaminopimelate ⇌ meso-2,6-Diaminopimelate  (cytosol)
   Genes: mca_mca_bin_173119_contig_79290_6220_5378

95. 2-Propyn-1-al:NAD+ oxidoreductase (rxn02106_c0), EC 1.2.1.3, 1.1.1.70
   H2O + NAD + 2-Propyn-1-al ⇌ 2 H+ + NADH + Propynoate  (cytosol)
   Genes: mca_mca_bin_173119_contig_106599_1041_2027

96. D-Glucuronolactone:NAD+ oxidoreductase (rxn02122_c0), EC 1.2.1.3, 1.1.1.70
   2 H2O + NAD + Glucurone → 3 H+ + NADH + D-Glucarate  (cytosol)
   Genes: mca_mca_bin_173119_contig_106599_1041_2027

97. 4-Trimethylammoniobutanal:NAD+ 1-oxidoreductase (rxn02350_c0), EC 1.2.1.3, 1.1.1.70
   H2O + NAD + 4-Trimethylammoniobutanal ⇌ 2 H+ + NADH + gamma-butyrobetaine  (cytosol)
   Genes: mca_mca_bin_173119_contig_106599_1041_2027

98. 3,4-Dihydroxyphenylacetaldehyde:NAD+ oxidoreductase (rxn02364_c0), EC 1.2.1.3, 1.1.1.70
   H2O + NAD + Protocatechuatealdehyde ⇌ 2 H+ + NADH + Homoprotocatechuate  (cytosol)
   Genes: mca_mca_bin_173119_contig_106599_1041_2027

99. O3-Acetyl-L-serine acetate-lyase (adding hydrogen sulfide) (rxn02571_c0), EC 2.5.1.47
   O-Acetyl-L-serine + Selenide → H+ + Acetate + Selenocysteine  (cytosol)
   Genes: mca_mca_bin_173119_contig_143898_4430_3507

100. (S)-Methylmalonate semialdehyde:NAD+ oxidoreductase (rxn02729_c0), EC 1.2.1.3, 1.1.1.70
   H2O + NAD + 3-Oxo-2-methylpropanoate ⇌ 2 H+ + NADH + Methylmalonate  (cytosol)
   Genes: mca_mca_bin_173119_contig_106599_1041_2027

101. (3R)-beta-Leucine:NAD+ oxidoreductase(deaminating) (rxn02783_c0), EC 1.4.1.9
   H2O + NAD + L-beta-Leucine ⇌ H+ + NADH + NH3 + beta-Ketoisocaproate  (cytosol)
   Genes: mca_mca_bin_173119_contig_35183_2467_1421

102. Imidazole acetaldehyde:NAD+ oxidoreductase (rxn02853_c0), EC 1.2.1.3, 1.1.1.70
   H2O + NAD + Imidazole acetaldehyde ⇌ 2 H+ + NADH + 4-Imidazoleacetate  (cytosol)
   Genes: mca_mca_bin_173119_contig_106599_1041_2027

103. 3alpha,7alpha-Dihydroxy-5beta-cholestan-26-al:NAD+ oxidoreductase (rxn03106_c0), EC 1.2.1.3, 1.1.1.70
   H2O + NAD + 3alpha,7alpha-Dihydroxy-5beta-cholestan-26-al ⇌ 2 H+ + NADH + 3alpha,7alpha-Dihydroxy-5beta-cholestanate  (cytosol)
   Genes: mca_mca_bin_173119_contig_106599_1041_2027

104. 3,4-Dihydroxymandelaldehyde:NAD+ oxidoreductase (rxn03335_c0), EC 1.2.1.3, 1.1.1.70
   H2O + NAD + 3,4-Dihydroxymandelaldehyde ⇌ 2 H+ + NADH + Dihydroxymandelic acid  (cytosol)
   Genes: mca_mca_bin_173119_contig_106599_1041_2027

105. 3-Methoxy-4-hydroxyphenylglycolaldehyde:NAD+ oxidoreductase (rxn03343_c0), EC 1.2.1.3, 1.1.1.70
   H2O + NAD + 3-Methoxy-4-hydroxyphenylglycolaldehyde ⇌ 2 H+ + NADH + Vanillylmandelic acid  (cytosol)
   Genes: mca_mca_bin_173119_contig_106599_1041_2027

106. 5-Hydroxyindoleacetaldehyde:NAD+ oxidoreductase (rxn03354_c0), EC 1.2.1.3, 1.1.1.70
   H2O + NAD + 5-Hydroxyindoleacetaldehyde ⇌ 2 H+ + NADH + 5-Hydroxyindoleacetate  (cytosol)
   Genes: mca_mca_bin_173119_contig_106599_1041_2027

107. N4-Acetylaminobutanal:NAD+ oxidoreductase (rxn03423_c0), EC 1.2.1.3, 1.1.1.70
   H2O + NAD + N4-Acetylaminobutanal ⇌ 2 H+ + NADH + 4-Acetamidobutanoate  (cytosol)
   Genes: mca_mca_bin_173119_contig_106599_1041_2027

108. Chloroacetaldehyde:NAD+ oxidoreductase (rxn03598_c0), EC 1.2.1.3, 1.1.1.70
   H2O + NAD + 2-Chloroethanal ⇌ 2 H+ + NADH + Chloroacetic acid  (cytosol)
   Genes: mca_mca_bin_173119_contig_106599_1041_2027

109. D-alanine:oxygen oxidoreductase (deaminating) (rxn04092_c0), EC 1.4.3.19
   H2O + O2 + D-Alanine → NH3 + Pyruvate + H2O2  (cytosol)
   Genes: mca_mca_bin_173119_contig_19746_1943_795

110. Aldehyde:NAD+ oxidoreductase (rxn04234_c0), EC 1.2.1.3, 1.1.1.70
   H2O + NAD + Perillaldehyde ⇌ 2 H+ + NADH + Perillic acid  (cytosol)
   Genes: mca_mca_bin_173119_contig_106599_1041_2027

111. (S)-3-hydroxyacyl-CoA:NAD+ oxidoreductase (rxn04750_c0), EC 1.1.1.157
   H+ + NADH + 3-Oxoadipyl-CoA → NAD + (3S)-3-Hydroxyadipyl-CoA  (cytosol)
   Genes: mca_mca_bin_173119_contig_40410_2449_3222

112. O3-acetyl-L-serine:thiosulfate 2-amino-2-carboxyethyltransferase (reducing, L-cysteine-forming) (rxn05733_c0), EC 2.5.1.49
   O-Acetyl-L-serine + H2S2O3 + trdrd → H+ + Acetate + L-Cysteine + trdox + Sulfite  (cytosol)
   Genes: mca_mca_bin_173119_contig_143898_4430_3507 or mca_mca_bin_173119_contig_155851_1370_2533

113. (E)-4-hydroxy-3-methylbut-2-en-1-yl-diphosphate:protein-disulfide (rxn06991_c0), EC 1.17.7.1, 1.17.4.3
   2-C-methyl-D-erythritol2-4-cyclodiphosphate + Protein dithiol → H2O + 1-Hydroxy-2-methyl-2-butenyl 4-diphosphate + Protein disulfide  (cytosol)
   Genes: mca_mca_bin_173119_contig_1664_2197_1163

114. isoleucine dehydrogenase (rxn09896_c0), EC 1.4.1.9
   H2O + NAD + L-Isoleucine ⇌ H+ + NADH + NH3 + (R)-2-Oxo-3-methylpentanoate  (cytosol)
   Genes: mca_mca_bin_173119_contig_35183_2467_1421

115. 1-octanal dehydrogenase (NAD+) (rxn09975_c0), EC 1.2.1.3, 1.1.1.70
   H2O + NAD + octanal ⇌ 2 H+ + NADH + octanoate  (cytosol)
   Genes: mca_mca_bin_173119_contig_106599_1041_2027

116. fatty aldehyde dehydrogenase (rxn19124_c0), EC 1.2.1.3, 1.1.1.70
   H2O + NAD + 1-Octanal ⇌ 2 H+ + NADH + octanoate  (cytosol)
   Genes: mca_mca_bin_173119_contig_106599_1041_2027

117. butanoyl-CoA:carbon-dioxide ligase (ADP-forming) (rxn14157_c0), EC 6.4.1.3
   ATP + 4 H+ + H2CO3 + Butyryl-CoA → ADP + Phosphate + Ethylmalonyl-CoA  (cytosol)
   Genes: mca_mca_bin_173119_contig_171993_2534_4084

118. 2-Aminobut-2-enoate aminohydrolase (spontaneous) (rxn14167_c0), EC 4.4.1.2
   H2O + 2-Aminobut-2-enoate → NH3 + 2-Oxobutyrate  (cytosol)
   Genes: mca_mca_bin_173119_contig_155851_1382_2536

119. 6-deoxy-5-ketofructose 1-phosphate synthase (rxn20827_c0), EC 2.2.1.11
   2-Oxopropanal + 1,6-di-O-phosphonato-beta-D-fructofuranose → Glyceraldehyde3-phosphate + 6-deoxy-5-ketofructose 1-phosphate  (cytosol)
   Genes: mca_mca_bin_173119_contig_9167_1796_708

120. aldehyde dehydrogenase, putative / antiquitin, putative (rxn31363_c0), EC 1.2.1.3, 1.1.1.70
   H2O + NADP + Acetaldehyde → 2 H+ + NADPH + Acetate  (cytosol)
   Genes: mca_mca_bin_173119_contig_106599_1041_2027

121. 3-Butyn-1-al:NAD+ oxidoreductase (rxn33160_c0), EC 1.2.1.3, 1.1.1.70
   H2O + NAD + 3-Butyn-1-al ⇌ 2 H+ + NADH + 3-Butynoate  (cytosol)
   Genes: mca_mca_bin_173119_contig_106599_1041_2027

122. ALDEHYDE DEHYDROGENASE (rxn38862_c0), EC 1.2.1.3, 1.1.1.70
   H2O + NAD + 2-Oxopropanal → 2 H+ + NADH + Pyruvate  (cytosol)
   Genes: mca_mca_bin_173119_contig_106599_1041_2027